One subsystem of allWorkspace (diCenzo-GC/Tn-Core), a genome-scale metabolic model of an organism or community that the file does not name: 22 reactions and 56 genes.
The model file names no subsystems; reactions are grouped by the subsystem or pathway that their identifiers have in BiGG, VMH, KEGG or MetaCyc, so a group may be only a fragment of its pathway.

1. magnesium transport in/out via permease (no H+), EC 1.A.35.-.-
   Mg [cytosol] <=> Mg [extracellular space]
   Genes: smc00399
   Note: PROTEIN_ASSOCIATION:((corA2 or corA1) or smc01261);PROTEIN_CLASS:TC-1.A.35

2. Orthophosphate-ABC transport, EC 3.6.3.27, 3.A.1.7.-, 7.3.2.1
   ATP [cytosol] + H2O [cytosol] + Phosphate [extracellular space] <=> H+ [cytosol] + ADP [cytosol] + 2 Phosphate [cytosol]
   Genes: smc02142 and (smc02144 or smc02145) and smc02143 and smc02146
   Note: PROTEIN_ASSOCIATION:(pstB and (pstC or smc02145) and pstA and smc02146);PROTEIN_CLASS:TC-3.A.1.7

3. cytochrome oxidase bd (menaquinol-8: 2 protons)
   2 H+ [cytosol] + 0.5 O2 [cytosol] + Menaquinol 8 [cytosol] => H2O [cytosol] + Menaquinone 8 [cytosol] + 2 H+ [extracellular space]
   Genes: smc00188 or smc02463 or smc00187
   Note: PROTEIN_ASSOCIATION:(cyoD or cyoA or cyoC or cyoB or fbcB or sdhC or fbcF)

4. Sulfate-ABC transport, EC 3.6.3.25
   ATP [cytosol] + H2O [cytosol] + Sulfate [extracellular space] => H+ [cytosol] + ADP [cytosol] + Phosphate [cytosol] + Sulfate [cytosol]
   Genes: smb21132 and (smb21130) and (smb21133) and smb21131
   Note: PROTEIN_ASSOCIATION:(smb21132 and (smb21130 or cysA1) and (cysP1 or smb21133) and smb21131)

5. NADH dehydrogenase (ubiquinone-8 & 3.5 protons), EC 1.6.5.3
   4.5 H+ [cytosol] + NADH [cytosol] + Ubiquinone-8 [cytosol] <=> NAD [cytosol] + 3.5 H+ [extracellular space] + Ubiquinol-8 [cytosol]
   Genes: (smc01924) and (smc01925) and (smc01923) and (smc01927) and (smc01917 or smc01919) and (smc01921) and (smc01913) and (smc01922) and (smc01926) and (smc01918) and (smc01920) and (smc01914) and (smc01912) and (smc01915)
   Note: PROTEIN_ASSOCIATION:((nuoK1 or nuoK2) and (nuoL or sma1538 or sma1541) and (nuoJ or nuoJ2) and (nuoN2 or nuoN) and (nuoE1 or nuoE2 or smc01919) and (nuoH2 or nuoH) and (nuoB1 or nuoB2) and (nuoI or nuoI2) and (nuoM2 or nuoM) and (nuoF2 or nuoF1) and (nuoG1 or nuoG2) and (nuoC1 or nuoC2) and (nuoA2 or nuoA1) and (nuoD1 or nuoD2));PROTEIN_CLASS:1.6.5.3

6. Manganese-ABC transport, EC 3.6.3.35, 3.A.1.15.-, 7.2.2.c
   ATP [cytosol] + H2O [cytosol] + Mn2+ [extracellular space] => H+ [cytosol] + ADP [cytosol] + Phosphate [cytosol] + Mn2+ [cytosol]
   Genes: smc02508 and smc02507 and smc02509 and smc02506
   Note: PROTEIN_ASSOCIATION:(sitB and sitC and sitA and sitD);PROTEIN_CLASS:3.A.1.15

7. potassium transport in via proton symport (periplasm), EC 2.A.37.-.-
   H+ [extracellular space] + K+ [extracellular space] <=> H+ [cytosol] + K+ [cytosol]
   Genes: smc00873
   Note: PROTEIN_ASSOCIATION:((trkH and sma1691 and trkA) or kup1 or kup2);PROTEIN_CLASS:2.A.37

8. cytochrome oxidase bo3 (ubiquinol-8: 2.5 protons)
   2.5 H+ [cytosol] + 0.5 O2 [cytosol] + Ubiquinol-8 [cytosol] => H2O [cytosol] + 2.5 H+ [extracellular space] + Ubiquinone-8 [cytosol]
   Genes: unknown genes and smc00187 and smc00188 and unknown genes and smc02463)
   Note: PROTEIN_ASSOCIATION:(cyoB or cyoD or (Unknown and Unknown and Unknown and Unknown and Unknown and Unknown and Unknown and fbcF and fbcB and Unknown) or cyoA or (Unknown and Unknown and Unknown and Unknown and sdhC) or cyoC)

9. cytochrome-c oxidase (H+/e- = 2), EC 1.9.3.1
   6 H+ [cytosol] + 0.5 O2 [cytosol] + 2 Cytochrome c2+ [cytosol] <=> H2O [cytosol] + 4 H+ [extracellular space] + 2 Cytochrome c3+ [cytosol]
   Genes: (smc00013) and smc03941 and (smc00010) and (smc00009)
   Note: PROTEIN_ASSOCIATION:((smb21370 or ctaE) and smc03941 and (ctaD or smb21370) and (ctaC or smb20174 or smb21368));PROTEIN_CLASS:1.9.3.1,

10. PIt8, EC 2.A.58.-.-
   Phosphate [extracellular space] + 3 Na+ [extracellular space] <=> Phosphate [cytosol] + 3 Na+ [cytosol]
   Genes: smb21536
   Note: PROTEIN_ASSOCIATION:(smb20153 or smc00233 or smb21536);PROTEIN_CLASS:TC-2.A.58

11. D-Glucose-ABC transport, EC 7.5.2.-
   ATP [cytosol] + H2O [cytosol] + D-Glucose [extracellular space] => H+ [cytosol] + ADP [cytosol] + Phosphate [cytosol] + D-Glucose [cytosol]
   Genes: smc02471 and smc02472 and smc02473 and smc02474
   Note: PROTEIN_ASSOCIATION:((smb20155 and smb20156 and smb20157 and smb20158) or (smc02471 and smc02472 and smc02473 and smc02474) or (smb20231 and smb20232 and smb20233 and smb20235))

12. Ammonia transport via diffusion
   NH3 [extracellular space] <=> NH3 [cytosol]
   Genes: smc03807
   Note: PROTEIN_ASSOCIATION:amtB

13. iron (II) transport via ABC system
   ATP [cytosol] + H2O [cytosol] + Fe2+ [extracellular space] => H+ [cytosol] + ADP [cytosol] + Phosphate [cytosol] + Fe2+ [cytosol]
   Genes: unknown gene
   Note: PROTEIN_ASSOCIATION:Unknown

14. Biotin ABC transporter
   ATP [cytosol] + H2O [cytosol] + BIOT [extracellular space] => H+ [cytosol] + ADP [cytosol] + Phosphate [cytosol] + BIOT [cytosol]
   Genes: smc00964
   Note: PROTEIN_ASSOCIATION:smc00964

15. Zinc-ABC transport, EC 3.A.1.15.-, 7.2.2.s
   ATP [cytosol] + H2O [cytosol] + Zn2+ [extracellular space] => H+ [cytosol] + ADP [cytosol] + Phosphate [cytosol] + Zn2+ [cytosol]
   Genes: smc04244 and smc04245 and smc04243
   Note: PROTEIN_ASSOCIATION:(znuC and znuA and znuB);PROTEIN_CLASS:TC-3.A.1.15

16. calcium transport in/out via proton antiporter, EC 2.A.19.-.-
   H+ [extracellular space] + Ca2+ [cytosol] <=> H+ [cytosol] + Ca2+ [extracellular space]
   Genes: smc02224
   Note: PROTEIN_ASSOCIATION:chaA;PROTEIN_CLASS:TC-2.A.19

17. Thiamin-ABC transport, EC 7.6.2.p
   ATP [cytosol] + H2O [cytosol] + Thiamin [extracellular space] => H+ [cytosol] + ADP [cytosol] + Phosphate [cytosol] + Thiamin [cytosol]
   Genes: smc03869 and smc03871 and (smc01607)
   Note: PROTEIN_ASSOCIATION:(tbpA and smc03871 and (thiP or smc01607))

18. Fe3+-ABC transport, EC 3.6.3.30, 7.2.2.e
   ATP [cytosol] + H2O [cytosol] + fe3 [extracellular space] => H+ [cytosol] + ADP [cytosol] + Phosphate [cytosol] + fe3 [cytosol]
   Genes: smc00784 and smc00775 and unknown gene
   Note: PROTEIN_ASSOCIATION:(fbpA and fbpB and Unknown)

19. H2Ot5
   H2O [cytosol] => H2O [extracellular space]
   Note: PROTEIN_ASSOCIATION:

20. O2 transport via diffusion
   O2 [extracellular space] <=> O2 [cytosol]
   Note: PROTEIN_ASSOCIATION:

21. 5mta transport irreversible, extracellular
   5-Methylthioadenosine [cytosol] => 5-Methylthioadenosine [extracellular space]
   Genes: unknown gene
   Note: PROTEIN_ASSOCIATION:Unknown

22. Cobalt ABC transport
   ATP [cytosol] + H2O [cytosol] + Co2+ [extracellular space] => H+ [cytosol] + ADP [cytosol] + Phosphate [cytosol] + Co2+ [cytosol]
   Genes: smb20056 and smb20057 and smb20058
   Note: PROTEIN_ASSOCIATION:(CbtJ and CbtK and CbtL)

Genes: smc00399, smc02142, smc02144, smc02145, smc02143, smc02146, smc00188, smc02463, smc00187, smb21132, smb21130, smb21133, smb21131, smc01924, smc01925, smc01923, smc01927, smc01917, smc01919, smc01921, smc01913, smc01922, smc01926, smc01918, smc01920, smc01914, smc01912, smc01915, smc02508, smc02507, smc02509, smc02506, smc00873, smc00013, smc03941, smc00010, smc00009, smb21536, smc02471, smc02472, smc02473, smc02474, smc03807, smc00964, smc04244, smc04245, smc04243, smc02224, smc03869, smc03871, smc01607, smc00784, smc00775, smb20056, smb20057, smb20058

Subsystem: Transport